Gut microbiome atlas model msp_0789: Primary bile acid biosynthesis
Organism: Prevotella sp. CAG:1185 (metagenomic species pangenome msp_0789)
4 reactions.
The model file names no subsystems; reactions are grouped by the subsystem or pathway that their identifiers have in BiGG, VMH, KEGG or MetaCyc, so a group may be only a fragment of its pathway.

- H2O + Taurocholate <-> Taurine + Cholate in the cytosol. Taurocholate amidohydrolase (EC 3.5.1.24), no gene assigned.
- H2O + Taurochenodeoxycholate <-> Taurine + Chenodiol in the cytosol. chenodeoxycholoyltaurine amidohydrolase (EC 3.5.1.24, 3.5.1.74), no gene assigned.
- H2O + Glycochenodeoxycholate <-> Glycine + Chenodiol in the cytosol. Glycochenodeoxycholate amidohydrolase (EC 3.5.1.24), no gene assigned.
- H2O + Glycocholate <-> Glycine + Cholate in the cytosol. Glycocholate amidohydrolase (EC 3.5.1.24), no gene assigned.